One subsystem of Lactobacillus plantarum strain P26 (Tjmoutinho/Lactobacillus), a genome-scale metabolic model of Lactiplantibacillus plantarum: 3 reactions and 3 genes.
The model file names no subsystems; reactions are grouped by the subsystem or pathway that their identifiers have in BiGG, VMH, KEGG or MetaCyc, so a group may be only a fragment of its pathway.

1. glutamate racemase, EC 5.1.1.3
   L-Glutamate ⇌ D-Glutamate  (cytosol)
   Genes: 1590_._330_._peg_._2431 or 1590_._330_._peg_._2613

2. UDP-N-acetylmuramoyl-L-alanine:D-glutamate ligase(ADP-forming), EC 6.3.2.9
   ATP + D-Glutamate + UDP-N-acetylmuramoyl-L-alanine → ADP + Phosphate + H+ + UDP-N-acetylmuramoyl-L-alanyl-D-glutamate  (cytosol)
   Genes: 1590_._330_._peg_._2623

3. UDP-N-acetylmuramate:L-alanine ligase (ADP-forming), EC 6.3.2.8
   ATP + L-Alanine + UDP-MurNAc → ADP + Phosphate + H+ + UDP-N-acetylmuramoyl-L-alanine  (cytosol)

Genes: 1590_._330_._peg_._2623, 1590_._330_._peg_._2431, 1590_._330_._peg_._2613

Subsystem: D-Glutamine and D-glutamate metabolism